E. coli iJR904 (bioasp/meneco-pp): Pentose phosphate pathway
Organism: an organism or community that the file does not name
5 reactions.
The model file names no subsystems; reactions are grouped by the subsystem or pathway that their identifiers have in BiGG, VMH, KEGG or MetaCyc, so a group may be only a fragment of its pathway.

1. Glucose 6-phosphate dehydrogenase (G6PDH2r), EC 1.1.1.363, 1.1.1.49
   D-Glucose 6-phosphate + Nicotinamide adenine dinucleotide phosphate ⇌ H+ + Nicotinamide adenine dinucleotide phosphate - reduced + 6-phospho-D-glucono-1,5-lactone  (cytosol)

2. Phosphogluconate dehydrogenase (GND), EC 1.1.1.351, 1.1.1.44
   6-Phospho-D-gluconate + Nicotinamide adenine dinucleotide phosphate → CO2 + Nicotinamide adenine dinucleotide phosphate - reduced + ru5p-D  (cytosol)

3. Ribose-5-phosphate isomerase (RPI), EC 5.3.1.6
   Alpha-D-Ribose 5-phosphate ⇌ ru5p-D  (cytosol)

4. Phosphofructokinase (s7p) (PFK_3), EC 2.7.1, 2.7.1.11
   ATP C10H12N5O13P3 + Sedoheptulose 7-phosphate → ADP C10H12N5O10P2 + H+ + Sedoheptulose 1,7-bisphosphate  (cytosol)

5. Transketolase (TKT2), EC 2.2.1.1
   D-Erythrose 4-phosphate + xu5p-D ⇌ D-Fructose 6-phosphate + Glyceraldehyde 3-phosphate  (cytosol)